Polyketide sugar unit biosynthesis - Enterobacter hormaechei subsp. hoffmannii ECR091
KEGG pathway eclc00523
Organism: Enterobacter hormaechei subsp. hoffmannii ECR091 (Prokaryotes > Bacteria > Enterobacteria > Enterobacter)
The steps and any description are KEGG's general ones. This genome's genes are matched to them by orthology.
Class: Metabolism > Metabolism of terpenoids and polyketides

[dTDP-L-Rha biosynthesis, Glc-1P => dTDP-L-Rha (module M00793, complete in this genome)]
Step 1: D-Glucose 1-phosphate => dTDP-glucose. dTTP + D-Glucose 1-phosphate <=> Diphosphate + dTDP-glucose (R02328, EC 2.7.7.24). Catalysed by glucose-1-phosphate thymidylyltransferase: ECR091_13970.
Step 2: dTDP-glucose => dTDP-4-oxo-6-deoxy-D-glucose. dTDP-glucose <=> dTDP-4-oxo-6-deoxy-D-glucose + H2O (R06513, EC 4.2.1.46). Catalysed by dTDP-glucose 4,6-dehydratase: ECR091_13975.
Step 3: dTDP-4-oxo-6-deoxy-D-glucose <=> dTDP-4-dehydro-beta-L-rhamnose (R06514, EC 5.1.3.13). Catalysed by dTDP-4-dehydrorhamnose 3,5-epimerase: ECR091_13960.
Step 4: dTDP-4-dehydro-beta-L-rhamnose => dTDP-L-rhamnose. dTDP-L-rhamnose + NADP+ <=> dTDP-4-dehydro-beta-L-rhamnose + NADPH + H+ (R02777, EC 1.1.1.133). Catalysed by dTDP-4-dehydrorhamnose reductase: ECR091_13965.

[Modules complete in this genome]
dTDP-L-Rha biosynthesis, Glc-1P => dTDP-L-Rha (M00793)
